# Cardiolipin Biosynthesis CL(a-13:0/a-21:0/a-13:0/a-15:0) (SMP0044631, PW045535)

Organism: Homo sapiens
Category: Disease

## Reactions
1. NADH + Dihydroxyacetone phosphate + Hydrogen Ion => NAD + Glycerol 3-phosphate; catalyst: Glycerol-3-phosphate dehydrogenase [NAD(+)], cytoplasmic (GPD1)
2. Anteisotridecanoyl-CoA + Glycerol 3-phosphate => Coenzyme A + LPA(a-13:0/0:0); catalyst: Glycerol-3-phosphate acyltransferase 1, mitochondrial (GPAM)
3. Anteisoheneicosanoyl-CoA + LPA(a-13:0/0:0) => Coenzyme A + PA(a-13:0/a-21:0); catalyst: 1-acyl-sn-glycerol-3-phosphate acyltransferase epsilon (AGPAT5)
4. Cytidine triphosphate + PA(a-13:0/a-21:0) => CDP-DG(a-13:0/a-21:0) + Pyrophosphate; catalyst: Phosphatidate cytidylyltransferase 2 (CDS2); EC 2.7.7.41
5. CDP-DG(a-13:0/a-21:0) + Glycerol 3-phosphate => Cytidine monophosphate + PGP(a-13:0/a-21:0); catalyst: CDP-diacylglycerol--glycerol-3-phosphate 3-phosphatidyltransferase, mitochondrial (PGS1); EC 2.7.8.5
6. PGP(a-13:0/a-21:0) + Water => PG(a-13:0/a-21:0) + Phosphate; catalyst: Phosphatidylglycerophosphatase and protein-tyrosine phosphatase 1 (PTPMT1)
7. PG(a-13:0/a-21:0) + CDP-DG(a-13:0/a-15:0) => Cytidine monophosphate + CL(a-13:0/a-21:0/a-13:0/a-15:0); catalyst: Cardiolipin synthase (CRLS1)

## Linked pathways
Glycolysis via Dihydroxyacetone phosphate

## Proteins
Phosphatidate cytidylyltransferase 2 (CDS2, O95674); Cardiolipin synthase (CRLS1, Q9UJA2); CDP-diacylglycerol--glycerol-3-phosphate 3-phosphatidyltransferase, mitochondrial (PGS1, Q32NB8); Glycerol-3-phosphate acyltransferase 1, mitochondrial (GPAM, Q9HCL2); Glycerol-3-phosphate dehydrogenase [NAD(+)], cytoplasmic (GPD1, P21695); Phosphatidylglycerophosphatase and protein-tyrosine phosphatase 1 (PTPMT1, Q8WUK0); 1-acyl-sn-glycerol-3-phosphate acyltransferase epsilon (AGPAT5, Q9NUQ2)

## Metabolites
Anteisoheneicosanoyl-CoA; Anteisotridecanoyl-CoA; CDP-DG(a-13:0/a-15:0); CDP-DG(a-13:0/a-21:0); CL(a-13:0/a-21:0/a-13:0/a-15:0); Coenzyme A; Cytidine monophosphate; Cytidine triphosphate; Dihydroxyacetone phosphate; Glycerol 3-phosphate; Hydrogen Ion; LPA(a-13:0/0:0); NAD; NADH; PA(a-13:0/a-21:0); PG(a-13:0/a-21:0); PGP(a-13:0/a-21:0); Phosphate; Pyrophosphate; Water

## Summary
Cardiolipin (CL) is an important component of the inner mitochondrial membrane where it constitutes about 20% of the total lipid composition. It is essential for the optimal function of numerous enzymes that are involved in mitochondrial energy metabolism. (Wikipedia) Cardiolipin biosynthesis occurs mainly in the mitochondria, but there also exists an alternative synthesis route for CDP-diacylglycerol that takes place in the endoplasmic reticulum. This second route may supplement this pathway. All membrane-localized enzymes are coloured dark green in the image. First, dihydroxyacetone phosphate (or glycerone phosphate) from glycolysis is used by the cytosolic enzyme glycerol-3-phosphate dehydrogenase [NAD(+)] to synthesize sn-glycerol 3-phosphate. Second, the mitochondrial outer membrane enzyme glycerol-3-phosphate acyltransferase esterifies an acyl-group to the sn-1 position of sn-glycerol 3-phosphate to form 1-acyl-sn-glycerol 3-phosphate (lysophosphatidic acid or LPA). Third, the enzyme 1-acyl-sn-glycerol-3-phosphate acyltransferase converts LPA into phosphatidic acid (PA or 1,2-diacyl-sn-glycerol 3-phosphate) by esterifying an acyl-group to the sn-2 position of the glycerol backbone. PA is then transferred to the inner mitochondrial membrane to continue cardiolipin synthesis. Fourth, magnesium-dependent phosphatidate cytidylyltransferase catalyzes the conversion of PA into CDP-diacylglycerol. Fifth, CDP-diacylglycerol--glycerol-3-phosphate 3-phosphatidyltransferase synthesizes phosphatidylglycerophosphate (PGP). Sixth, phosphatidylglycerophosphatase and protein-tyrosine phosphatase dephosphorylates PGP to form phosphatidylglycerol (PG). Last, cardiolipin synthase catalyzes the synthesis of cardiolipin by transferring a phosphatidyl group from a second CDP-diacylglycerol to PG. It requires a divalent metal cation cofactor. Newly synthesized cardiolipins undergo remodeling, a process carried out by the enzyme tafazzin. A mutated tafazzin gene disrupts this post-synthetic remodeling and causes Barth syndrome (BTHS), an X-linked human disease (PMID: 16973164). BTHS patients seem to lack acyl specificity and consequently, many potential cardiolipin species can exist (PMID: 16226238).

## References
PMID 16678169, PMID 21173190, PMID 22409430, PMID 18238778, PMID 16460752, PMID 24549054, PMID 7772607, PMID 14702039, PMID 17974005